Histidine metabolism - Shigella sp. PIB
KEGG pathway shig00340
Organism: Shigella sp. PIB (Prokaryotes > Bacteria > Enterobacteria > Shigella)
Genes are placed on KEGG's reference pathway by orthology. The organism may not use every step.
Only part of this genome's gene assignments is listed here.
Class: Metabolism > Amino acid metabolism

[Histidine biosynthesis, PRPP => histidine (module M00026, complete in this genome)]
Step 1: 5-Phospho-alpha-D-ribose 1-diphosphate <=> 1-(5-Phospho-D-ribosyl)-ATP. 1-(5-Phospho-D-ribosyl)-ATP + Diphosphate <=> ATP + 5-Phospho-alpha-D-ribose 1-diphosphate (R01071, EC 2.4.2.17). Catalysed by ATP phosphoribosyltransferase: hisG (LXH19_08945).
Step 2: 1-(5-Phospho-D-ribosyl)-ATP => Phosphoribosyl-AMP. 1-(5-Phospho-D-ribosyl)-ATP + H2O <=> Phosphoribosyl-AMP + Diphosphate (R04035, EC 3.6.1.31). Catalysed by phosphoribosyl-AMP cyclohydrolase / phosphoribosyl-ATP pyrophosphohydrolase: hisIE (LXH19_08910).
Step 3: Phosphoribosyl-AMP => 5-(5-Phospho-D-ribosylaminoformimino)-1-(5-phosphoribosyl)-imidazole-4-carboxamide. Phosphoribosyl-AMP + H2O <=> 5-(5-Phospho-D-ribosylaminoformimino)-1-(5-phosphoribosyl)-imidazole-4-carboxamide (R04037, EC 3.5.4.19). Catalysed by phosphoribosyl-AMP cyclohydrolase / phosphoribosyl-ATP pyrophosphohydrolase: hisIE.
Step 4: 5-(5-Phospho-D-ribosylaminoformimino)-1-(5-phosphoribosyl)-imidazole-4-carboxamide <=> N-(5'-Phospho-D-1'-ribulosylformimino)-5-amino-1-(5''-phospho-D-ribosyl)-4-imidazolecarboxamide (R04640, EC 5.3.1.16). Catalysed by phosphoribosylformimino-5-aminoimidazole carboxamide ribotide isomerase: hisA (LXH19_08920).
Step 5: N-(5'-Phospho-D-1'-ribulosylformimino)-5-amino-1-(5''-phospho-D-ribosyl)-4-imidazolecarboxamide => D-erythro-1-(Imidazol-4-yl)glycerol 3-phosphate. N-(5'-Phospho-D-1'-ribulosylformimino)-5-amino-1-(5''-phospho-D-ribosyl)-4-imidazolecarboxamide + L-Glutamine <=> D-erythro-1-(Imidazol-4-yl)glycerol 3-phosphate + 1-(5'-Phosphoribosyl)-5-amino-4-imidazolecarboxamide + L-Glutamate (R04558, EC 4.3.2.10). Catalysed by imidazole glycerol-phosphate synthase subunit HisF: hisF (LXH19_08915); imidazole glycerol-phosphate synthase subunit HisH: hisH (LXH19_08925).
Step 6: D-erythro-1-(Imidazol-4-yl)glycerol 3-phosphate => 3-(Imidazol-4-yl)-2-oxopropyl phosphate. D-erythro-1-(Imidazol-4-yl)glycerol 3-phosphate <=> 3-(Imidazol-4-yl)-2-oxopropyl phosphate + H2O (R03457, EC 4.2.1.19). Catalysed by imidazoleglycerol-phosphate dehydratase / histidinol-phosphatase: hisB (LXH19_08930).
Step 7: 3-(Imidazol-4-yl)-2-oxopropyl phosphate <=> L-Histidinol phosphate. L-Histidinol phosphate + 2-Oxoglutarate <=> 3-(Imidazol-4-yl)-2-oxopropyl phosphate + L-Glutamate (R03243, EC 2.6.1.9). Catalysed by histidinol-phosphate aminotransferase: hisC (LXH19_08935).
Step 8: L-Histidinol phosphate => L-Histidinol. L-Histidinol phosphate + H2O <=> L-Histidinol + Orthophosphate (R03013, EC 3.1.3.15). Catalysed by imidazoleglycerol-phosphate dehydratase / histidinol-phosphatase: hisB.
Step 9: L-Histidinol => L-Histidinal. L-Histidinol + NAD+ <=> L-Histidinal + NADH + H+ (R03012, EC 1.1.1.23). Catalysed by histidinol dehydrogenase: hisD (LXH19_08940).
Step 10: L-Histidinal => L-Histidine. L-Histidinal + H2O + NAD+ <=> L-Histidine + NADH + H+ (R01163, EC 1.1.1.23). Catalysed by histidinol dehydrogenase: hisD.

[Further reactions]
- L-Glutamate + L-Cysteine => gamma-L-Glutamyl-L-cysteine. ATP + L-Glutamate + L-Cysteine <=> ADP + Orthophosphate + gamma-L-Glutamyl-L-cysteine (R00894, EC 6.3.2.2). Catalysed by glutamate---cysteine ligase: gshA (LXH19_05480).

[Modules complete in this genome]
- Histidine biosynthesis, PRPP => histidine (M00026)
